A KEGG organism pathway
Organism: Bacillus velezensis UCMB5036 (Prokaryotes > Bacteria > Bacilli > Bacillus)
Projected from a reference pathway through KEGG orthologs, so not all of it need apply to this organism.

Genes
  dnaE (BAM5036_2569): DNA polymerase III (alpha subunit) [K02337; EC 2.7.7.7]
  polC (BAM5036_1579): DNA polymerase III (alpha subunit) [K03763; EC 2.7.7.7]
  dnaX (BAM5036_0021): DNA polymerase III subunit gamma/tau [K02343; EC 2.7.7.7]
  holB (BAM5036_0034): DNA polymerase III delta' subunit [K02341; EC 2.7.7.7]
  holA (BAM5036_2306): DNA polymerase delta subunit [K02340; EC 2.7.7.7]
  dnaN (BAM5036_0003): DNA polymerase III (beta subunit) [K02338; EC 2.7.7.7]
  dnaC (BAM5036_3664): replicative DNA helicase [K02314; EC 5.6.2.3]
  dnaG (BAM5036_2271): DNA primase [K02316; EC 2.7.7.101]
  ssbB (BAM5036_3281): single-strand DNA-binding protein [K03111]
  ssbA (BAM5036_3715): single-strand DNA-binding protein [K03111]
  ypeP (BAM5036_1938): ribonuclease [K03469; EC 3.1.26.4]
  ypdQ (BAM5036_1940): putative RNA binding protein [K03469; EC 3.1.26.4]
  rnhB (BAM5036_1526): ribonuclease HII [K03470; EC 3.1.26.4]
  rnhC (BAM5036_2509): ribonuclease HIII [K03471; EC 3.1.26.4]
  polA (BAM5036_2553): DNA polymerase I [K02335; EC 2.7.7.7]
  ligA (BAM5036_0623): DNA ligase [K01972; EC 6.5.1.2]

This pathway is DNA replication - Bacillus velezensis UCMB5036.
KEGG pathway baml03030
Class: Genetic Information Processing > Replication and repair

A complex network of interacting proteins and enzymes is required for DNA replication. Generally, DNA replication follows a multistep enzymatic pathway. At the DNA replication fork, a DNA helicase (DnaB or MCM complex) precedes the DNA synthetic machinery and unwinds the duplex parental DNA in cooperation with the SSB or RPA. On the leading strand, replication occurs continuously in a 5 to 3 direction, whereas on the lagging strand, DNA replication occurs discontinuously by synthesis and joining of short Okazaki fragments. In prokaryotes, the leading strand replication apparatus consists of a DNA polymerase (pol III core), a sliding clamp (beta), and a clamp loader (gamma delta complex). The DNA primase (DnaG) is needed to form RNA primers. Normally, during replication of the lagging-strand DNA template, an RNA primer is removed either by an RNase H or by the 5 to 3 exonuclease activity of DNA pol I, and the DNA ligase joins the Okazaki fragments. In eukaryotes, three DNA polymerases (alpha, delta, and epsilon) have been identified. DNA primase forms a permanent complex with DNA polymerase alpha. PCNA and RFC function as a clamp and a clamp loader. FEN 1 and RNase H1 remove the RNA from the Okazaki fragments and DNA ligase I joins the DNA.
